Terpenoid backbone biosynthesis in Paenibacillus mucilaginosus (strain KNP414)
Subsystem of Path2Models BMID000000141518, a genome-scale metabolic model of Paenibacillus mucilaginosus (strain KNP414). It holds 16 reactions and 20 genes.
The model assigns no subsystems; reactions are grouped by the KEGG pathway of their KEGG reaction, so a group may be only a fragment of its pathway. Arrows are two-way because the pipeline did not curate directions.

- H(+) + pyruvate + D-glyceraldehyde 3-phosphate <-> CO(2) + 1-deoxy-D-xylulose 5-phosphate(2-) in the intracellular. 1-Deoxy-D-xylulose-5-phosphate pyruvate-lyase (carboxylating) (EC 2.2.1.7), encoded by KNP414_02681 or MetaCyc_GJD1_2681_MONOMER.
- H(+) + NADPH + 1-deoxy-D-xylulose 5-phosphate(2-) <-> 2-C-methyl-D-erythritol 4-phosphate(2-) + NADP(+) in the intracellular. 1-Deoxy-D-xylulose-5-phosphate isomeroreductase (EC 1.1.1.267), encoded by KNP414_05780 or MetaCyc_GJD1_5780_MONOMER.
- H(+) + diphosphate(3-) + 4-CDP-2-C-methyl-D-erythritol(2-) <-> H(+) + 2-C-methyl-D-erythritol 4-phosphate(2-) + CTP(3-) in the intracellular. CTP: 2-C-Methyl-D-erythritol 4-phosphate cytidylyltransferase (EC 2.7.7.60), encoded by KNP414_07548 or MetaCyc_GJD1_7557_MONOMER.
- Dimethylallyl diphosphate + H2O + NADP(+) <-> H(+) + NADPH + 1-hydroxy-2-methyl-2-(E)-butenyl 4-diphosphate in the intracellular. dimethyallyl diphosphate:NADP+ oxidoreductase (EC 1.17.1.2), encoded by KNP414_06751 or MetaCyc_GJD1_6751_MONOMER.
- H(+) + 2-C-methyl-D-erythritol 2,4-cyclic diphosphate(2-) + 2 reduced ferredoxin <-> 2 oxidized ferredoxin + H2O + 1-hydroxy-2-methyl-2-(E)-butenyl 4-diphosphate in the intracellular. (E)-4-hydroxy-3-methylbut-2-en-1-yl-diphosphate:oxidized ferredoxin oxidoreductase (hydrating) (EC 1.17.7.1), encoded by KNP414_06481.
- Dimethylallyl diphosphate + H2O + NAD(+) <-> H(+) + NADH(2-) + 1-hydroxy-2-methyl-2-(E)-butenyl 4-diphosphate in the intracellular. R08210 (EC 1.17.1.2), encoded by KNP414_06751.
- H2O + NADP(+) + Isopentenyl diphosphate <-> H(+) + NADPH + 1-hydroxy-2-methyl-2-(E)-butenyl 4-diphosphate in the intracellular. isopentenyl-diphosphate:NAD(P)+ oxidoreductase (EC 1.17.1.2), encoded by KNP414_06751 or MetaCyc_GJD1_6751_MONOMER.
- H2O + NAD(+) + Isopentenyl diphosphate <-> H(+) + NADH(2-) + 1-hydroxy-2-methyl-2-(E)-butenyl 4-diphosphate in the intracellular. isopentenyl-diphosphate:NAD+ oxidoreductase (EC 1.17.1.2), encoded by KNP414_06751.
- H(+) + 4-CDP-2-C-methyl-D-erythritol 2-phosphate + ADP <-> 4-CDP-2-C-methyl-D-erythritol(2-) + ATP in the intracellular. ATP:4-(Cytidine 5'-diphospho)-2-C-methyl-D-erythritol 2-phosphotransferase (EC 2.7.1.148), encoded by KNP414_07606 or MetaCyc_GJD1_7615_MONOMER.
- 4-CDP-2-C-methyl-D-erythritol 2-phosphate <-> 2-C-methyl-D-erythritol 2,4-cyclic diphosphate(2-) + CMP in the intracellular. 2-Phospho-4-(cytidine 5'-diphospho)-2-C-methyl-D-erythritol CMP-lyase (cyclizing) (EC 4.6.1.12), encoded by KNP414_07547 or MetaCyc_GJD1_7556_MONOMER.
- Dimethylallyl diphosphate <-> Isopentenyl diphosphate in the intracellular. Isopentenyl-diphosphate delta3-delta2-isomerase (EC 5.3.3.2), encoded by KNP414_02762 or MetaCyc_GJD1_2762_MONOMER.
- Dimethylallyl diphosphate + Isopentenyl diphosphate <-> Geranyl diphosphate + diphosphate(3-) in the intracellular. GPPSYN-RXN (EC 2.5.1.1, 2.5.1.10, 2.5.1.29), encoded by KNP414_02680.
- Geranyl diphosphate + Isopentenyl diphosphate <-> diphosphate(3-) + Farnesyl diphosphate in the intracellular. Geranyl-diphosphate:isopentenyl-diphosphate geranyltrans-transferase (EC 2.5.1.1, 2.5.1.10, 2.5.1.29), encoded by KNP414_02680.
- Farnesyl diphosphate + 8 Isopentenyl diphosphate <-> 8 diphosphate(3-) + Undecaprenyl diphosphate in the intracellular. (2E,6E)-farnesyl-diphosphate:isopentenyl-diphosphate cistransferase (adding 8 isopentenyl units) (EC 2.5.1.31), encoded by KNP414_05782.
- Farnesyl diphosphate + Isopentenyl diphosphate <-> diphosphate(3-) + Geranylgeranyl diphosphate in the intracellular. trans,trans-Farnesyl-diphosphate:isopentenyl-diphosphate farnesyltranstransferase (EC 2.5.1.29), encoded by KNP414_02680.
- Farnesyl diphosphate + 4 Isopentenyl diphosphate <-> 4 diphosphate(3-) + all-trans-Heptaprenyl diphosphate in the intracellular. (2E,6E)-farnesyl-diphosphate:isopentenyl-diphosphate farnesyltranstransferase (adding 4 isopentenyl units) (EC 2.5.1.30), encoded by KNP414_02780 or KNP414_02784 or MetaCyc_GJD1_2780_MONOMER.

Genes: KNP414_02681, MetaCyc_GJD1_2681_MONOMER, KNP414_05780, MetaCyc_GJD1_5780_MONOMER, KNP414_07548, MetaCyc_GJD1_7557_MONOMER, KNP414_07606, MetaCyc_GJD1_7615_MONOMER, KNP414_07547, MetaCyc_GJD1_7556_MONOMER, KNP414_06481, KNP414_06751, MetaCyc_GJD1_6751_MONOMER, KNP414_02762, MetaCyc_GJD1_2762_MONOMER, KNP414_02680, KNP414_05782, KNP414_02780, KNP414_02784, MetaCyc_GJD1_2780_MONOMER